One subsystem of Pseudomonas_putida_KT2440_SEED_model (yw595/SEED), a genome-scale metabolic model of Pseudomonas putida KT2440: 18 reactions and 21 genes.
The model file names no subsystems; reactions are grouped by the subsystem or pathway that their identifiers have in BiGG, VMH, KEGG or MetaCyc, so a group may be only a fragment of its pathway.

1. Quinate:pyrroloquinoline-quinone 5-oxidoreductase, EC 1.1.99.25
   Pyrroloquinoline-quinone + Quinate → 5-Dehydroquinate + PQQH2  (cytosol)
   Genes: peg.3536

2. 3-Dehydroquinate hydro-lyase, EC 4.2.1.10
   5-Dehydroquinate → H2O + 3-Dehydroshikimate  (cytosol)
   Genes: (peg.553) or (peg.2385) or (peg.2977)

3. 3-Dehydroshikimate hydro-lyase, EC 4.2.1.-
   3-Dehydroshikimate → H2O + Protocatechuate  (cytosol)
   Genes: peg.2529

4. Shikimate:NADP+ 5-oxidoreductase, EC 1.1.1.282
   NADP + Shikimate ⇌ NADPH + H+ + 3-Dehydroshikimate  (cytosol)
   Genes: (peg.74) or (peg.2976)

5. Phosphoenolpyruvate:D-erythrose-4-phosphate, EC 4.1.2.15
   H2O + Phosphoenolpyruvate + D-Erythrose4-phosphate → Phosphate + H+ + DAHP  (cytosol)
   Genes: (peg.2303) or (peg.3054)

6. 2-Dehydro-3-deoxy-D-arabino-heptonate 7-phosphate phosphate-lyase, EC 4.2.3.4
   DAHP → Phosphate + H+ + 5-Dehydroquinate  (cytosol)
   Genes: peg.5009

7. ATP:shikimate 3-phosphotransferase, EC 2.7.1.71
   ATP + Shikimate ⇌ ADP + 3-phosphoshikimate  (cytosol)
   Genes: peg.5010

8. Phosphoenolpyruvate:3-phosphoshikimate, EC 2.5.1.19
   Phosphoenolpyruvate + 3-phosphoshikimate ⇌ Phosphate + H+ + 5-O--1-Carboxyvinyl-3-phosphoshikimate  (cytosol)
   Genes: peg.1756

9. 5-O-(1-Carboxyvinyl)-3-phosphoshikimate phosphate-lyase, EC 4.2.3.5
   5-O--1-Carboxyvinyl-3-phosphoshikimate → Phosphate + H+ + Chorismate  (cytosol)
   Genes: peg.1815

10. Chorismate pyruvate-lyase (amino-accepting), EC 4.1.3.27
   L-Glutamine + Chorismate → Pyruvate + L-Glutamate + H+ + Anthranilate  (cytosol)
   Genes: peg.413 and peg.416

11. N-(5-Phospho-D-ribosyl)anthranilate:pyrophosphate, EC 2.4.2.18
   Anthranilate + PRPP → PPi + N-5-phosphoribosyl-anthranilate  (cytosol)
   Genes: peg.417

12. N-(5-Phospho-beta-D-ribosyl)anthranilate ketol-isomerase, EC 5.3.1.24
   N-5-phosphoribosyl-anthranilate ⇌ 1-(2-carboxyphenylamino)-1-deoxyribulose 5-phosphate  (cytosol)
   Genes: peg.1975

13. 1-(2-Carboxyphenylamino)-1-deoxy-D-ribulose-5-phosphate, EC 4.1.1.48
   H+ + 1-(2-carboxyphenylamino)-1-deoxyribulose 5-phosphate → H2O + CO2 + Indoleglycerol phosphate  (cytosol)
   Genes: peg.418

14. (1S,2R)-1-C-(indol-3-yl)glycerol 3-phosphate, EC 4.2.1.20
   Indoleglycerol phosphate ⇌ Glyceraldehyde3-phosphate + indol  (cytosol)
   Genes: peg.82

15. L-Serine hydro-lyase (adding indoleglycerol-phosphate), EC 4.2.1.122, 4.2.1.20
   L-Serine + indol ⇌ H2O + L-Tryptophan  (cytosol)
   Genes: peg.83

16. Chorismate pyruvatemutase, EC 5.4.99.5
   Chorismate → Prephenate  (cytosol)
   Genes: peg.1755

17. Prephenate:NAD+ oxidoreductase(decarboxylating), EC 1.3.1.43
   NAD + Prephenate → NADH + CO2 + p-hydroxyphenylpyruvate  (cytosol)
   Genes: peg.1756

18. Prephenate hydro-lyase (decarboxylating), EC 4.2.1.91
   H+ + Prephenate → H2O + CO2 + Phenylpyruvate  (cytosol)
   Genes: peg.1755

Genes: peg.2529, peg.3536, peg.417, peg.413, peg.416, peg.1755, peg.1815, peg.2303, peg.3054, peg.553, peg.2385, peg.2977, peg.5009, peg.418, peg.1756, peg.1975, peg.74, peg.2976, peg.5010, peg.83, peg.82

Subsystem: Phenylalanine, tyrosine and tryptophan biosynthesis